GDP-L-fucose biosynthesis I (from GDP-D-mannose) in an organism or community that the file does not name
Subsystem of akk_GCF_026072915.1 (Zhangjyfree/fast-mic-manuscript), a genome-scale metabolic model of an organism or community that the file does not name. It holds 4 reactions and 2 genes.

1. GDP-mannose 4,6-hydro-lyase (GDP-4-dehydro-6-deoxy-D-mannose-forming) (rxn00642_c0), EC 4.2.1.47
   GDP-mannose → H2O + GDP-4-dehydro-D-rhamnose  (cytosol)
   Genes: NZ_AP025943_1_1308

2. GDP-L-fucose:NADP+ 4-oxidoreductase (3,5-epimerizing) (rxn03962_c0), EC 1.1.1.271
   NADP + GDP-L-fucose ⇌ H+ + NADPH + GDP-4-dehydro-D-rhamnose  (cytosol)
   Genes: NZ_AP025943_1_1307

3. rxn04865 (rxn04865_c0), EC 1.1.1.271
   GDP-4-dehydro-D-rhamnose ⇌ GDP-4-keto-6-L-deoxygalactose  (cytosol)
   Genes: NZ_AP025943_1_1307

4. rxn04866 (rxn04866_c0), EC 1.1.1.271
   H+ + NADPH + GDP-4-keto-6-L-deoxygalactose ⇌ NADP + GDP-L-fucose  (cytosol)
   Genes: NZ_AP025943_1_1307

Genes: NZ_AP025943_1_1308, NZ_AP025943_1_1307